One subsystem of 2508949.3 (emmamglass/ProbioticsAndWomensHealth), a genome-scale metabolic model of Candidatus Borkfalkia ceftriaxoniphila: 4 reactions and 8 genes.
The model file names no subsystems; reactions are grouped by the subsystem or pathway that their identifiers have in BiGG, VMH, KEGG or MetaCyc, so a group may be only a fragment of its pathway.
The model names genes by KEGG entries, such as eel:EUBELI_01286. These are probably homologs, not this organism's own genes.

1. Phosphoglycolate Phosphatase, Glyoxysomal, EC 3.1.3.18
   2-Phosphoglycolate + H2O => Glycolate + Phosphate  (cytosol)
   Genes: eel:EUBELI_01286 or erl:AOC36_03975

2. Formyltetrahydrofolate Hydrolase, EC 3.5.1.10
   10-Formyltetrahydrofolate + H2O <=> Tetrahydrofolate + Formate + H+  (cytosol)
   Genes: tbh:Tbon_13540

3. Nad+ Oxidoreductase, EC 1.17.1.9, 1.2.1.2
   NAD + Formate => NADH + CO2  (cytosol)
   Genes: mfa:Mfla_0722 or mkc:kam1_1224 or mff:MFFC18_30690 or lmd:METH_18085

4. Aminomethyltransferase, EC 1.4.4.2, 1.8.1.4, 2.1.2.10
   NAD + Glycine + Tetrahydrofolate <=> NADH + CO2 + NH3 + 5-10-Methylenetetrahydrofolate  (cytosol)
   Genes: lne:FZC33_26180

Genes: eel:EUBELI_01286, erl:AOC36_03975, mfa:Mfla_0722, mkc:kam1_1224, mff:MFFC18_30690, lmd:METH_18085, tbh:Tbon_13540, lne:FZC33_26180

Subsystem: Glyoxylate and dicarboxylate metabolism